One subsystem of Morganella_morganii_subsp_morganii_KT (opencobra/cobratoolbox), a genome-scale metabolic model of Morganella morganii: 7 reactions and 11 genes.

1. Dimethyl sulfoxide reductase (2-demethylmenaquinone)
   2-Demethylmenaquinol 8 [cytosol] + Dimethyl sulfoxide [extracellular space] => 2-Demethylmenaquinone 8 [cytosol] + Dimethyl sulfide [extracellular space] + H2O [extracellular space]
   Genes: 1124991.3.peg.1074 and 1124991.3.peg.1075 and 1124991.3.peg.1076 and 1124991.3.peg.1077 and 1124991.3.peg.1084

2. Dimethyl sulfoxide reductase (Menaquinol)
   Dimethyl sulfoxide [extracellular space] + Menaquinol 8 [cytosol] => Dimethyl sulfide [extracellular space] + H2O [extracellular space] + Menaquinone 8 [cytosol]
   Genes: 1124991.3.peg.1074 and 1124991.3.peg.1075 and 1124991.3.peg.1076 and 1124991.3.peg.1077 and 1124991.3.peg.1084

3. Taurine dioxygenase, EC 1.14.11.17
   2-Oxoglutarate + O2 + Taurine => Aminoacetaldehyde + CO2 + H+ + Sulfite + Succinate  (cytosol)
   Genes: g.24411.CDS.1188

4. Thiosulfate Sulfurtransferase
   hydrogen cyanide + thiosulfate(2-) <=> H+ + Sulfite + thiocyanate  (cytosol)
   Genes: g.24411.CDS.2628

5. Thioredoxin reductase (EC 1.8.1.9)
   H+ + NADPH + Oxidized thioredoxin <=> NADP+ + Reduced thioredoxin  (cytosol)
   Genes: g.24411.CDS.126

6. Tetrathionate reductase (2-demethylmenaquinone)
   2-Demethylmenaquinol 8 [cytosol] + Tetrathionate [extracellular space] => 2-Demethylmenaquinone 8 [cytosol] + 2 H+ [cytosol] + 2 thiosulfate(2-) [extracellular space]
   Genes: 1124991.3.peg.1885 and 1124991.3.peg.1886 and 1124991.3.peg.1887

7. Tetrathionate reductase (Menaquinol)
   Menaquinol 8 [cytosol] + Tetrathionate [extracellular space] => 2 H+ [cytosol] + Menaquinone 8 [cytosol] + 2 thiosulfate(2-) [extracellular space]
   Genes: 1124991.3.peg.1885 and 1124991.3.peg.1886 and 1124991.3.peg.1887

Genes: 1124991.3.peg.1074, 1124991.3.peg.1075, 1124991.3.peg.1076, 1124991.3.peg.1077, 1124991.3.peg.1084, g.24411.CDS.1188, g.24411.CDS.2628, g.24411.CDS.126, 1124991.3.peg.1885, 1124991.3.peg.1886, 1124991.3.peg.1887

Subsystem: Sulfur metabolism